W298_S161.asm1 (Gibbons-Lab/2023_cdiff_venturelli): PHAs Metabolism
Organism: an organism or community that the file does not name
4 reactions.
The model file names no subsystems; reactions are grouped by the subsystem or pathway that their identifiers have in BiGG, VMH, KEGG or MetaCyc, so a group may be only a fragment of its pathway.

- 3 Hydroxy 4Z decenic acid + ATP + CoA → 3 Hydroxy 4Z decenoyl CoA + AMP + Diphosphate in the cytosol. R 3 Hydroxyacid Acyl CoA Synthetase  C101, no gene assigned.
- 3 Hydroxy 4Z decenoyl CoA ⇌ 2 trans 4 cis decadienoyl CoA + H2O in the cytosol. 3 hydroxyacyl Coa dehydratase   R  3 hydroxy  4Z  decenyl CoA, no gene assigned.
- (R)-Hydroxydecanoyl-CoA ⇌ Trans-Dec-2-enoyl-CoA + H2O in the cytosol. 3 hydroxyacyl Coa dehydratase   3R  3 hydroxydecanoyl CoA, no gene assigned.
- (R)-Hydroxydecanoyl-CoA + H2O → 3 hydroxydecanoic acid + CoA + H+ in the cytosol. R hydroxy acyl CoA thioesterase  C100, no gene assigned.